Alanine and Aspartate Metabolism in an organism or community that the file does not name
Subsystem of SRR9220741.asm1 (Gibbons-Lab/2021_microbiome_course_data), a genome-scale metabolic model of an organism or community that the file does not name. It holds 5 reactions and 11 genes.
The model file names no subsystems; reactions are grouped by the subsystem or pathway that their identifiers have in BiGG, VMH, KEGG or MetaCyc, so a group may be only a fragment of its pathway.

- L-Alanine <-> D-Alanine in the cytosol. Alanine racemase (EC 5.1.1.1), encoded by k141_24_41 or k141_38_221.
- 2-Oxoglutarate + L-Alanine <-> L-Glutamate + Pyruvate in the cytosol. L-alanine transaminase (EC 2.6.1.2), encoded by k141_21_131 or k141_23_32.
- 2-Oxoglutarate + L-Aspartate <-> L-Glutamate + Oxaloacetate in the cytosol. Aspartate transaminase (EC 2.6.1.1), encoded by k141_21_131 or k141_23_32 or k141_25_255 or k141_25_304 or k141_38_205 or k141_7_9.
- L-Asparagine + H2O -> L-Aspartate + Ammonium in the cytosol. L-asparaginase (EC 3.5.1.1, 3.5.1.38, 3.5.5.4), encoded by k141_21_273 or k141_25_77 or k141_7_56.
- L-Aspartate + ATP + L-Glutamine + H2O -> AMP + L-Asparagine + L-Glutamate + H+ + Diphosphate in the cytosol. Asparagine synthase (glutamine-hydrolysing) (EC 6.3.5.4), encoded by k141_21_273.

Genes: k141_24_41, k141_38_221, k141_21_131, k141_23_32, k141_21_273, k141_25_77, k141_7_56, k141_25_255, k141_25_304, k141_38_205, k141_7_9